De Novo Triacylglycerol Biosynthesis TG(22:0/20:3(5Z,8Z,11Z)/22:2(13Z,16Z)) (PW135814)

Organism: Mus musculus
Category: Metabolic
Propagated by homology from PW020630

Description:
A triglyceride (TG, triacylglycerol, TAG, or triacylglyceride) is an ester derived from glycerol and three fatty acids. Triglycerides are the main constituents of body fat in humans and other animals, as well as vegetable fat. They are also present in the blood to enable the bidirectional transference of adipose fat and blood glucose from the liver, and are a major component of human skin oils. (Wikipedia) De novo biosynthesis of triglycerides is also known as the phosphatidic acid pathway, and it is mainly associated with the liver and adipose tissue. All membrane-localized enzymes are coloured dark green in the image. First, dihydroxyacetone phosphate (or glycerone phosphate) from glycolysis is used by the cytosolic enzyme glycerol-3-phosphate dehydrogenase [NAD(+)] to synthesize sn-glycerol 3-phosphate. Second, the mitochondrial outer membrane enzyme glycerol-3-phosphate acyltransferase esterifies an acyl-group to the sn-1 position of sn-glycerol 3-phosphate to form 1-acyl-sn-glycerol 3-phosphate (lysophosphatidic acid or LPA). The next three steps are localized to the endoplasmic reticulum membrane. The enzyme 1-acyl-sn-glycerol-3-phosphate acyltransferase converts LPA into phosphatidic acid (1,2-diacyl-sn-glycerol 3-phosphate) by esterifying an acyl-group to the sn-2 position of the glycerol backbone. Next, magnesium-dependent phosphatidate phosphatase catalyzes the conversion of phosphatidic acid into diacylglycerol. Last, the enzyme diacylglycerol O-acyltransferase synthesizes triacylglycerol from diacylglycerol and a fatty acyl-CoA.

Proteins:
Glycerol-3-phosphate dehydrogenase [NAD(+)], cytoplasmic (Gpd1, P13707)

Metabolites:
Coenzyme A; DG(22:0/20:3(5Z,8Z,11Z)/0:0); Dihydroxyacetone phosphate; Docosadienoyl-CoA; Docosanoyl-CoA; Glycerol 3-phosphate; Hydrogen Ion; LysoPA(22:0/0:0); Meadoyl-CoA; NAD; NADH; PA(22:0/20:3(5Z,8Z,11Z)); Phosphate; TG(22:0/20:3(5Z,8Z,11Z)/22:2(13Z,16Z)); Water

Reactions among these elements:
1. Dihydroxyacetone phosphate + NADH => Glycerol 3-phosphate + NAD; enzyme: Glycerol-3-phosphate dehydrogenase [NAD(+)], cytoplasmic (Gpd1)
2. Docosanoyl-CoA + Glycerol 3-phosphate => Coenzyme A + LysoPA(22:0/0:0); enzyme: Glycerol-3-phosphate acyltransferase (Gpam)
3. LysoPA(22:0/0:0) + Meadoyl-CoA => Coenzyme A + PA(22:0/20:3(5Z,8Z,11Z)); enzyme: 1-Acyl-sn-glycerol-3-phosphate acyltransferase
4. PA(22:0/20:3(5Z,8Z,11Z)) + Water => DG(22:0/20:3(5Z,8Z,11Z)/0:0) + Phosphate; enzyme: Phosphatidate phosphatase
5. DG(22:0/20:3(5Z,8Z,11Z)/0:0) + Docosadienoyl-CoA => TG(22:0/20:3(5Z,8Z,11Z)/22:2(13Z,16Z)) + Coenzyme A; enzyme: Diacylglycerol O-acyltransferase